Recon 2.2 (macsbio/efmviz): genome-scale metabolic model of an organism or community that the file does not name
File recon2_2_irr_woCof.mat in the GitHub repository macsbio/efmviz.

The model has 11567 reactions, 5080 metabolites and 1675 genes. Metabolites by compartment: cytoplasm 1871, extracellular space 736, mitochondrion 712, endoplasmic reticulum 652, peroxisome 421, Golgi apparatus 296, lysosome 269, nucleus 123.

Subsystems (reactions, genes):
- Transport, extracellular: 2259, 242
- Exchange/demand reaction: 1427, 0
- Reactions with no subsystem: 1198, 174
- Fatty acid oxidation: 1175, 87
- Eicosanoid metabolism: 439, 73
- Transport, mitochondrial: 415, 32
- Transport, endoplasmic reticular: 274, 10
- Nucleotide interconversion: 270, 116
- Transport, peroxisomal: 197, 10
- Fatty acid synthesis: 196, 17
- Bile acid synthesis: 174, 43
- Tyrosine metabolism: 156, 61
- Transport, lysosomal: 151, 29
- Transport, golgi apparatus: 150, 12
- Miscellaneous: 135, 77
- Transport, nuclear: 123, 0
- Arachidonic acid metabolism: 108, 22
- Vitamin A metabolism: 99, 34
- Androgen and estrogen synthesis and metabolism: 98, 17
- Steroid metabolism: 95, 42
- Tryptophan metabolism: 94, 52
- Urea cycle: 92, 25
- Keratan sulfate degradation: 92, 11
- Sphingolipid metabolism: 85, 50
- Glycerophospholipid metabolism: 82, 71
- N-glycan synthesis: 82, 24
- Cholesterol metabolism: 74, 29
- Folate metabolism: 68, 13
- Inositol phosphate metabolism: 64, 60
- Valine, leucine, and isoleucine metabolism: 63, 37
- Phosphatidylinositol phosphate metabolism: 63, 34
- Keratan sulfate synthesis: 59, 21
- Pentose phosphate pathway: 56, 22
- Chondroitin sulfate degradation: 55, 10
- Methionine and cysteine metabolism: 52, 30
- Glycine, serine, alanine and threonine metabolism: 51, 25
- Glycolysis/gluconeogenesis: 51, 77
- Purine catabolism: 49, 28
- Pyrimidine catabolism: 46, 28
- Blood group synthesis: 46, 11
- Arginine and Proline Metabolism: 45, 31
- Chondroitin synthesis: 45, 41
- Starch and sucrose metabolism: 42, 25
- Tetrahydrobiopterin metabolism: 42, 9
- Xenobiotics metabolism: 40, 32
- Linoleate metabolism: 37, 17
- Aminosugar metabolism: 35, 29
- Pyruvate metabolism: 34, 40
- Vitamin D metabolism: 33, 3
- Heparan sulfate degradation: 33, 6
- Pyrimidine synthesis: 32, 15
- Fructose and mannose metabolism: 32, 30
- Vitamin E metabolism: 32, 4
- Citric acid cycle: 31, 27
- NAD metabolism: 30, 20
- Lysine metabolism: 28, 27
- Exchange and demand reactions: 27, 0
- Alanine and aspartate metabolism: 23, 13
- Glutamate metabolism: 22, 20
- Vitamin C metabolism: 21, 14
- Glutathione metabolism: 20, 24
- CoA synthesis: 20, 10
- Histidine metabolism: 20, 23
- Selenoamino acid metabolism: 18, 22
- Galactose metabolism: 18, 19
- Propanoate metabolism: 16, 22
- N-glycan degradation: 16, 15
- Purine synthesis: 16, 5
- Glyoxylate and dicarboxylate metabolism: 16, 30
- O-glycan synthesis: 15, 23
- Ubiquinone synthesis: 14, 4
- Cytochrome metabolism: 14, 20
- C5-branched dibasic acid metabolism: 14, 3
- Glycosphingolipid metabolism: 14, 5
- beta-Alanine metabolism: 13, 22
- Triacylglycerol synthesis: 13, 28
- Limonene and pinene degradation: 13, 16
- Phenylalanine metabolism: 13, 14
- Biotin metabolism: 12, 2
- Heme synthesis: 12, 8
- Dietary fiber binding: 12, 0
- Taurine and hypotaurine metabolism: 11, 6
- Vitamin B6 metabolism: 11, 4
- R group synthesis: 10, 0
- Oxidative phosphorylation: 10, 101
- Vitamin B2 metabolism: 8, 9
- CoA catabolism: 8, 11
- ROS detoxification: 7, 4
- Squalene and cholesterol synthesis: 7, 7
- Alkaloid synthesis: 6, 5
- Thiamine metabolism: 6, 2
- Butanoate metabolism: 5, 9
- Nucleotide sugar metabolism: 5, 2
- Hyaluronan metabolism: 5, 7
- D-alanine metabolism: 4, 3
- Lipoate metabolism: 4, 0
- Nucleotide salvage pathway: 3, 2
- Heme degradation: 3, 5
- Vitamin B12 metabolism: 3, 1
- Cysteine Metabolism: 3, 3
- Stilbene, coumarine and lignin synthesis: 2, 1

Biomass reaction protein component of biomass: 0.71619 L-alanine + 0.508867 L-argininium(1+) + 0.395779 L-asparagine + 0.499448 L-aspartate(1-) + 0.0659646 L-cysteine + 0.461756 L-glutamine + 0.546558 L-glutamate(1-) + 0.7633 glycine + 0.179051 L-histidine + 0.405212 L-isoleucine + 0.77272 L-leucine + 0.838683 L-lysinium(1+) + 0.216742 L-methionine + 0.367521 L-phenylalanine + 0.584249 L-proline + 0.555992 L-serine + 0.442904 L-threonine + 0.018847 L-tryptophan + 0.226161 L-tyrosine + 0.499448 L-valine => protein component of biomass

Biomass reaction lipid component of biomass: 0.21032 cholesterol + 0.120186 cardiolipin + 0.240361 1-phosphatidyl-1D-myo-inositol(1-) + 1.59237 phosphatidylcholine + 0.570866 phosphatidylethanolamine + 0.0300412 phosphatidylglycerol(1-) + 0.0600928 phosphatidyl-L-serine(1-) + 0.180268 sphingomyelin d18:1(1+) => lipid component of biomass